Pathway: Pantothenate and CoA biosynthesis - Enterococcus faecium ATCC 8459 = NRRL B-2354
KEGG pathway efm00770
Organism: Enterococcus faecium ATCC 8459 = NRRL B-2354 (Prokaryotes > Bacteria > Bacilli > Enterococcus)
Projected from a reference pathway through KEGG orthologs, so not all of it need apply to this organism.
Class: Metabolism > Metabolism of cofactors and vitamins

Coenzyme A biosynthesis, pantothenate => CoA (module M00120, complete in this genome):
(1) Pantothenate => D-4'-Phosphopantothenate. ATP + Pantothenate <=> ADP + D-4'-Phosphopantothenate (R03018, EC 2.7.1.33). Catalysed by type I pantothenate kinase: M7W_257.
(2) D-4'-Phosphopantothenate => (R)-4'-Phosphopantothenoyl-L-cysteine. CTP + D-4'-Phosphopantothenate + L-Cysteine <=> CMP + Diphosphate + (R)-4'-Phosphopantothenoyl-L-cysteine (R04231, EC 6.3.2.5). Catalysed by phosphopantothenate---cysteine ligase (CTP): M7W_857.
(3) (R)-4'-Phosphopantothenoyl-L-cysteine => Pantetheine 4'-phosphate. (R)-4'-Phosphopantothenoyl-L-cysteine <=> Pantetheine 4'-phosphate + CO2 (R03269, EC 4.1.1.36). Catalysed by phosphopantothenoylcysteine decarboxylase: M7W_856.
(4) Pantetheine 4'-phosphate <=> Dephospho-CoA. ATP + Pantetheine 4'-phosphate <=> Diphosphate + Dephospho-CoA (R03035, EC 2.7.7.3). Catalysed by pantetheine-phosphate adenylyltransferase: M7W_1738.
(5) Dephospho-CoA => CoA. ATP + Dephospho-CoA <=> ADP + CoA (R00130, EC 2.7.1.24). Catalysed by dephospho-CoA kinase: M7W_1306.

Further reactions:
2-Dehydropantoate <=> (R)-Pantoate. (R)-Pantoate + NADP+ <=> 2-Dehydropantoate + NADPH + H+ (R02472, EC 1.1.1.169). Catalysed by 2-dehydropantoate 2-reductase: M7W_476, M7W_816.
L-Valine <=> 3-Methyl-2-oxobutanoic acid. L-Valine + 2-Oxoglutarate <=> 3-Methyl-2-oxobutanoic acid + L-Glutamate (R01214, EC 2.6.1.42). Catalysed by branched-chain amino acid aminotransferase: M7W_1802.
CoA + Apo-[acyl-carrier protein] => Acyl-carrier protein + Adenosine 3',5'-bisphosphate. CoA + Apo-[acyl-carrier protein] <=> Adenosine 3',5'-bisphosphate + Acyl-carrier protein (R01625, EC 2.7.8.7). Catalysed by holo-[acyl-carrier protein] synthase: M7W_403.
Pyruvate => (S)-2-Acetolactate. (S)-2-Acetolactate + CO2 <=> 2 Pyruvate (R00226, EC 2.2.1.6). Catalysed by acetolactate synthase I/II/III large subunit: M7W_1128.
Pantetheine => Pantetheine 4'-phosphate. ATP + Pantetheine <=> ADP + Pantetheine 4'-phosphate (R02971, EC 2.7.1.33). Catalysed by type I pantothenate kinase: M7W_257.
N-((R)-Pantothenoyl)-L-cysteine => (R)-4'-Phosphopantothenoyl-L-cysteine. ATP + N-((R)-Pantothenoyl)-L-cysteine <=> ADP + (R)-4'-Phosphopantothenoyl-L-cysteine (R04391, EC 2.7.1.33). Catalysed by type I pantothenate kinase: M7W_257.

Modules complete in this genome:
Coenzyme A biosynthesis, pantothenate => CoA (M00120)
